Pathway: Acarbose and validamycin biosynthesis - Paraburkholderia sp. 22B1P
KEGG pathway pazz00525
Organism: Paraburkholderia sp. 22B1P (Prokaryotes > Bacteria > Betaproteobacteria > Paraburkholderia)
Derived from the reference map by orthology, which does not show that the pathway is active here.
Only part of this genome's gene assignments is listed here.
Class: Metabolism > Biosynthesis of other secondary metabolites

Reactions:
  D-Glucose 1-phosphate => dTDP-glucose. dTTP + D-Glucose 1-phosphate <=> Diphosphate + dTDP-glucose (R02328, EC 2.7.7.24). Catalysed by glucose-1-phosphate thymidylyltransferase: rfbA (PBP221_25260), rfbA (PBP221_61980), rfbA (PBP221_84780).
  dTDP-glucose => dTDP-4-oxo-6-deoxy-D-glucose. dTDP-glucose <=> dTDP-4-oxo-6-deoxy-D-glucose + H2O (R06513, EC 4.2.1.46). Catalysed by dTDP-glucose 4,6-dehydratase: rfbB (PBP221_25270), rfbB (PBP221_61990), rfbB (PBP221_84810).
